Gut microbiome atlas model msp_1125: Propanoate metabolism
Organism: Eggerthella sp. CAG:368 (metagenomic species pangenome msp_1125)
8 reactions.
The model file names no subsystems; reactions are grouped by the subsystem or pathway that their identifiers have in BiGG, VMH, KEGG or MetaCyc, so a group may be only a fragment of its pathway.

- NADH + H+ + 2-Oxobutyrate → NAD + 2-Hydroxybutyrate in the cytosol. 2-Hydroxybutyrate:NAD+ oxidoreductase (EC 1.1.1.27), no gene assigned.
- NADH + H+ + L-Lactaldehyde → NAD + 1,2-Propanediol in the cytosol. Propane-1,2-diol:NAD+ oxidoreductase (EC 1.1.1.77), no gene assigned.
- CoA + 2-Oxobutyrate → Formate + Propionyl-CoA in the cytosol. Acetyl-CoA:formate C-acetyltransferase (EC 2.3.1.54), no gene assigned.
- Phosphate + H+ + Propionyl-CoA ⇌ CoA + Propionyl phosphate in the cytosol. acetyl-CoA:phosphate acetyltransferase (EC 2.3.1.8), no gene assigned.
- ADP + Propionyl phosphate → ATP + H+ + Propionate in the cytosol. ATP:acetate phosphotransferase (EC 2.7.2.1, 2.7.2.15), no gene assigned.
- Propionate + Lactoyl-CoA ⇌ Propionyl-CoA + L-Lactate in the cytosol. Acetyl-CoA:propanoate CoA-transferase (EC 2.8.3.1), no gene assigned.
- Propionyl-CoA + Electron-transferring flavoprotein ⇌ Acrylyl-CoA + Reduced electron-transferring flavoprotein in the cytosol. Propanoyl-CoA:(acceptor) 2,3-oxidoreductase (EC 1.3.99.3), no gene assigned.
- CoA + 2-Oxobutyrate + 2 Oxidizedferredoxin ⇌ CO2 + 2 H+ + Propionyl-CoA + 2 Reducedferredoxin in the cytosol. 2-oxobutanoate:ferredoxin 2-oxidoreductase (CoA-propanoylating) (EC 1.2.7.1, 1.2.7.2), no gene assigned.